Prevotella corporis MJR7716 (ModelSEED/AGORA2_models): Methionine Metabolism
Organism: Prevotella corporis
8 reactions and 5 genes.
The model file names no subsystems; reactions are grouped by the subsystem or pathway that their identifiers have in BiGG, VMH, KEGG or MetaCyc, so a group may be only a fragment of its pathway.

1. homoserine O-trans-acetylase, EC 2.3.1.31
   Acetyl-CoA + L-homoserine ⇌ O-Acetyl-L-homoserine + CoA  (cytoplasm)
   Genes: Prevotella_corporis_MJR7716__.RAST.CDS.544

2. O-acetylhomoserine (thiol)-lyase, EC 2.5.1.49
   O-Acetyl-L-homoserine + Hydrogen sulfide → Acetate + H+ + L-homocysteine  (cytoplasm)
   Genes: Prevotella_corporis_MJR7716__.RAST.CDS.543

3. Cystathionine Beta-Synthase, EC 4.2.1.22
   L-homocysteine + L-serine → L-cystathionine + H2O  (cytoplasm)

4. Cystathionine G-Lyase, EC 4.4.1.1
   L-cystathionine + H2O → 2-Oxobutanoate + L-cysteine + Ammonium  (cytoplasm)

5. cystathionine b-lyase, EC 4.4.1.8
   L-cystathionine + H2O → L-homocysteine + Ammonium + Pyruvate  (cytoplasm)
   Genes: Prevotella_corporis_MJR7716__.RAST.CDS.652

6. Methionine Adenosyltransferase, EC 2.5.1.6
   ATP + H2O + L-methionine → S-Adenosyl-L-methionine + phosphate + Diphosphate  (cytoplasm)
   Genes: Prevotella_corporis_MJR7716__.RAST.CDS.819

7. S-ribosylhomocysteine cleavage enzyme, EC 4.4.1.21
   S-Ribosyl-L-homocysteine → 4,5-dihydroxy-2,3-pentanedione + L-homocysteine  (cytoplasm)
   Genes: Prevotella_corporis_MJR7716__.RAST.CDS.87

8. O-succinylhomoserine lyase (H2S), irreversible, EC 4.2.99.9
   Hydrogen sulfide + O-Succinyl-L-homoserine → H+ + L-homocysteine + Succinate  (cytoplasm)
   Genes: Prevotella_corporis_MJR7716__.RAST.CDS.543

Genes: Prevotella_corporis_MJR7716__.RAST.CDS.543, Prevotella_corporis_MJR7716__.RAST.CDS.652, Prevotella_corporis_MJR7716__.RAST.CDS.544, Prevotella_corporis_MJR7716__.RAST.CDS.819, Prevotella_corporis_MJR7716__.RAST.CDS.87